One subsystem of AGORA2 Escherichia coli O104 H4 str ON2011, a genome-scale metabolic model of Escherichia coli O104 H4 str ON2011, version 2.01: 8 reactions and 21 genes.

reaction | equation | compartment | EC | gene rule | PMID
3, 4-Dihydroxyphenylethyleneglycol:NAD+ Oxidoreductase | 3,4-Dihydroxymandelaldehyde + proton + Nicotinamide adenine dinucleotide - reduced <=> 3,4-Dihydroxyphenylethyleneglycol + Nicotinamide adenine dinucleotide | cytosol | 1.1.1.1 | O79_RS0123760 or O79_RS0122080 or O79_RS0109800 or WP_000737352.1 or O79_RS1000000130200 or O79_RS0115320 or O79_RS0117745 or WP_001386983.1 or WP_000061766.1 or O79_RS0108485 | -
Arogenate dehydrogenase (NAD+) | L-Arogenate + Nicotinamide adenine dinucleotide <=> Carbon dioxide + Nicotinamide adenine dinucleotide - reduced + L-tyrosine | cytosol | 1.3.1.43 | 1136218.3.400_10_23.peg | -
2-iminoacetate synthase | S-Adenosyl-L-methionine + Nicotinamide adenine dinucleotide phosphate - reduced + L-tyrosine <=> 5-Deoxyadenosine + proton + Iminoglycine + L-methionine + Nicotinamide adenine dinucleotide phosphate + p-Cresol | cytosol | - | 1136218.3.4909.peg | -
Tyrosine Transaminase | 2-Oxoglutarate + L-tyrosine <=> 3-(4-hydroxyphenyl)pyruvate + L-glutamate | cytosol | 2.6.1.1, 2.6.1.5, 2.6.1.57, 2.6.1.9 | 1136218.3.1760_21.peg or 1136218.3.2446_21.peg or 1136218.3.3494_21.peg or 1136218.3.4980_16.peg or 1136218.3.988_20.peg | -
4-Hydroxyphenylpyruvate:oxygen oxidoreductase (decarboxylating) | 2 3-(4-hydroxyphenyl)pyruvate + O2 => 2 4-hydroxyphenylacetate + 2 Carbon dioxide | cytosol | - | WP_000815352.1 | -
3-Maleylpyruvate cis-trans-isomerase | Maleylpyruvate <=> 3-Fumarylpyruvate | cytosol | - | WP_000861334.1 or WP_000969376.1 | -
prephenate dehydrogenase | Nicotinamide adenine dinucleotide + Prephenate => 3-(4-hydroxyphenyl)pyruvate + Carbon dioxide + Nicotinamide adenine dinucleotide - reduced | cytosol | 1.3.1.12 | 1136218.3.400_10_23.peg | -
PrephenateNADP+ oxidoreductase(decarboxylating) | Nicotinamide adenine dinucleotide phosphate + Prephenate => 3-(4-hydroxyphenyl)pyruvate + Carbon dioxide + Nicotinamide adenine dinucleotide phosphate - reduced | cytosol | 1.3.1.13 | O79_RS0101930 | -

Subsystem: Tyrosine metabolism